Alanine, aspartate and glutamate metabolism in an organism or community that the file does not name
Subsystem of 1496.897.PATRIC.KEGGprot.bhi (csbl/cdifficile_diet_interactions), a genome-scale metabolic model of an organism or community that the file does not name. It holds 20 reactions and 39 genes.
The model file names no subsystems; reactions are grouped by the subsystem or pathway that their identifiers have in BiGG, VMH, KEGG or MetaCyc, so a group may be only a fragment of its pathway.
Identifiers like pdc:CDIF630_00615 are KEGG genes, often of other species, which seem to stand in for this genome's matching genes.

- 2-Oxosuccinamate + H2O ⇌ NH3 + Oxaloacetate in the cytosol. 2-Oxosuccinamate amidohydrolase (EC 3.5.1.-, 3.5.1.3), encoded by pdc:CDIF630_00615 or pdc:CDIF630_03000.
- 2-Oxoglutaramate + H2O ⇌ NH3 + 2-Oxoglutarate in the cytosol. 2-Oxoglutaramate amidohydrolase (EC 3.5.1.-, 3.5.1.111, 3.5.1.3), encoded by pdc:CDIF630_00615 or pdc:CDIF630_03000.
- H2O + NADP + L-Glutamate ⇌ NADPH + NH3 + 2-Oxoglutarate + H+ in the cytosol. Glutamate Dehydrogenase 2 (EC 1.4.1.3, 1.4.1.4), encoded by mbj:KQ51_01037 or phx:KGNDJEFE_01414 or cdf:CD630_15370 or fva:FV113G1_09890 or rev:HUE57_11660.
- NADP + 2 L-Glutamate ⇌ NADPH + 2-Oxoglutarate + L-Glutamine + H+ in the cytosol. GOGAT (EC 1.4.1.13), encoded by phx:KGNDJEFE_01414 or cdf:CD630_15370 or fva:FV113G1_09890 or rev:HUE57_11660.
- H2O + NAD + L-Glutamate ⇌ NADH + NH3 + 2-Oxoglutarate + H+ in the cytosol. L-Glutamate:NAD+ oxidoreductase (deaminating) (EC 1.4.1.2, 1.4.1.3, 1.4.1.4), encoded by cdf:CD630_01790.
- 2-Oxoglutarate + GABA ⇌ L-Glutamate + 4-Oxobutanoate in the cytosol. Gaba Transaminase (EC 2.6.1.19), encoded by cdf:CD630_21580.
- L-Glutamine + D-fructose-6-phosphate ⇌ D-Glucosamine phosphate + L-Glutamate in the cytosol. Glucosamine--Fructose-6-Phosphate Aminotransferase (Isomerizing) (EC 2.6.1.16), encoded by bprl:CL2_10100 or mas:Mahau_0167 or cdf:CD630_01200.
- ATP + NH3 + L-Glutamate → ADP + Phosphate + L-Glutamine + H+ in the cytosol. Glutamate-Ammonia Ligase (EC 6.3.1.2), encoded by cdf:CD630_13430.
- L-Aspartate + H2O + ATP + L-Glutamine → L-Asparagine + PPi + AMP + L-Glutamate + 2 H+ in the cytosol. AS (EC 6.3.5.4), encoded by cdc:CD196_0376 or cdf:CD630_16320.
- H2O + L-Asparagine → NH3 + L-Aspartate in the cytosol. ASNN (EC 3.5.1.1, 3.5.1.38), encoded by hht:F506_08165 or cdf:CD630_25160 or oan:Oant_0630 or lec:LGMK_02530.
- L-Aspartate ⇌ D-Aspartate in the cytosol. Aspartate Racemase (EC 5.1.1.13), encoded by cdf:CD630_22540 or cdc:CD196_1898.
- L-Aspartate ⇌ NH3 + Fumarate in the cytosol. L-Aspartate ammonia-lyase (EC 3.5.1.38, 4.3.1.1), encoded by caby:Cabys_2095 or nev:NTE_00759 or slr:L21SP2_1966.
- L-Argininosuccinate ⇌ L-Arginine + Fumarate in the cytosol. 2-(Nomega-L-arginino)succinate arginine-lyase (fumarate-forming) (EC 4.3.2.1), encoded by cdf:CD630_25000.
- H2O + O2 + L-Aspartate → NH3 + H2O2 + Oxaloacetate in the cytosol. L-ASPARTATE-OXIDASE-RXN (EC 1.4.3.16, 1.4.3.2), encoded by cdf:CD630_23710.
- ATP + NH3 + L-Aspartate → PPi + AMP + 2 H+ + L-Asparagine in the cytosol. L-Aspartate:ammonia ligase (AMP-forming) (EC 6.3.1.1, 6.3.5.4), encoded by cdf:CD630_26950.
- ATP + L-Aspartate + Citrulline → PPi + AMP + 2 H+ + L-Argininosuccinate in the cytosol. ARGSS (EC 6.3.4.5), encoded by cdf:CD630_17850.
- L-Aspartate + H+ → CO2 + L-Alanine in the cytosol. L-Aspartate 4-Carboxy-Lyase (L-Alanine-Forming) (EC 4.1.1.12), encoded by cdf:CD630_25150.
- L-Alanine + Glyoxalate ⇌ Pyruvate + Glycine in the cytosol. Alanine--Glyoxylate Aminotransferase (EC 2.6.1.44), encoded by pcl:Pcal_1612 or cex:CSE_12940.
- H2O + NAD + L-Alanine ⇌ NADH + NH3 + Pyruvate + H+ in the cytosol. L-Alanine:NAD+ oxidoreductase (deaminating) (EC 1.4.1.1), encoded by meq:MSWHS_0874.
- H2O + L-Glutamine → NH3 + L-Glutamate in the cytosol. GLUN (EC 3.5.1.2, 3.5.1.38, 6.3.5.4), encoded by haxi:HAALTHF_04080n or cdf:CD630_35880 or cdf:CD630_35890 or hht:F506_08165 or ctc:CTC_01706 or cdf:CD630_35900 or cdf:CD630_05580 or cdf:CD630_35910.